A KEGG organism pathway
Organism: Prochlorococcus marinus NATL1A (Prokaryotes > Bacteria > Cyanobacteriota > Prochlorococcus)
Genes are placed on KEGG's reference pathway by orthology. The organism may not use every step.

[Reactions]
Acetyl-CoA => Malonyl-CoA. ATP + Acetyl-CoA + HCO3- <=> ADP + Orthophosphate + Malonyl-CoA (R00742, EC 6.4.1.2). Catalysed by acetyl-CoA carboxylase, biotin carboxylase subunit: accC (NATL1_01241); acetyl-CoA carboxylase carboxyl transferase subunit alpha: accA (NATL1_05901); acetyl-CoA carboxylase carboxyl transferase subunit beta: accD (NATL1_08231); acetyl-CoA carboxylase biotin carboxyl carrier protein: accB (NATL1_00261).
Fumarate <=> (S)-Malate. (S)-Malate <=> Fumarate + H2O (R01082, EC 4.2.1.2). Catalysed by fumarate hydratase, class II: fumC (NATL1_18661).
Phosphoenolpyruvate => Oxaloacetate. Orthophosphate + Oxaloacetate <=> H2O + Phosphoenolpyruvate + CO2 (R00345, EC 4.1.1.31). Catalysed by phosphoenolpyruvate carboxylase: ppc (NATL1_20211).
2-Oxoglutarate => Isocitrate. Isocitrate + NADP+ <=> 2-Oxoglutarate + CO2 + NADPH + H+ (R00267, EC 1.1.1.42). Catalysed by isocitrate dehydrogenase: icd (NATL1_20451).
Isocitrate => cis-Aconitate. Isocitrate <=> cis-Aconitate + H2O (R01900, EC 4.2.1.3). Catalysed by aconitate hydratase 2 / 2-methylisocitrate dehydratase: acnB (NATL1_21811).
cis-Aconitate => Citrate. Citrate <=> cis-Aconitate + H2O (R01325, EC 4.2.1.3). Catalysed by aconitate hydratase 2 / 2-methylisocitrate dehydratase: acnB.
10-Formyltetrahydrofolate => 5,10-Methenyltetrahydrofolate. 5,10-Methenyltetrahydrofolate + H2O <=> 10-Formyltetrahydrofolate + H+ (R01655, EC 3.5.4.9). Catalysed by methylenetetrahydrofolate dehydrogenase (NADP+) / methenyltetrahydrofolate cyclohydrolase: folD (NATL1_15161).
5,10-Methenyltetrahydrofolate => 5,10-Methylenetetrahydrofolate. 5,10-Methylenetetrahydrofolate + NADP+ <=> 5,10-Methenyltetrahydrofolate + NADPH (R01220, EC 1.5.1.5). Catalysed by methylenetetrahydrofolate dehydrogenase (NADP+) / methenyltetrahydrofolate cyclohydrolase: folD.
5,10-Methylenetetrahydrofolate => 5-Methyltetrahydrofolate. 5-Methyltetrahydrofolate + NAD+ <=> 5,10-Methylenetetrahydrofolate + NADH + H+ (R07168, EC 1.5.1.54). Catalysed by methylenetetrahydrofolate reductase (NADH): metF (NATL1_02251).
Acetate => Acetyl-CoA. ATP + Acetate + CoA <=> AMP + Diphosphate + Acetyl-CoA (R00235, EC 6.2.1.1). Catalysed by acetyl-CoA synthetase: acs (NATL1_06781).

[Compounds on the reference map, across all species]
CO2; Pyruvate; Acetyl-CoA; 2-Oxoglutarate; Acetate; Oxaloacetate; Succinate; Glyoxylate; Formate; Phosphoenolpyruvate; Malonyl-CoA; Succinyl-CoA; Propanoyl-CoA; Tetrahydrofolate; Fumarate; 5,10-Methylenetetrahydrofolate; (S)-Malate; Citrate; 3-Oxopropanoate; Acetyl phosphate; Succinate semialdehyde; 10-Formyltetrahydrofolate; CO; HCO3-; Isocitrate; Acetoacetyl-CoA; cis-Aconitate; 5-Methyltetrahydrofolate; 5,10-Methenyltetrahydrofolate; (3S)-Citryl-CoA; (S)-Methylmalonyl-CoA; Crotonoyl-CoA; Propenoyl-CoA; 4-Hydroxybutanoic acid; (3S)-Citramalyl-CoA; 3-Hydroxypropanoate; (S)-3-Hydroxybutanoyl-CoA; (R)-Methylmalonyl-CoA; L-Malyl-CoA; 3-Hydroxypropionyl-CoA; L-erythro-3-Methylmalyl-CoA; 2-Methylfumaryl-CoA; 4-Hydroxybutyryl-CoA; 3-Methylfumaryl-CoA

The pathway described above: Carbon fixation pathways in prokaryotes - Prochlorococcus marinus NATL1A
KEGG pathway pme00720
Class: Metabolism > Energy metabolism

Carbon fixation is an important pathway for autotrophs living in various environments. Plants and cyanobacteria fix CO2 as organic compounds using solar energy mainly by the reductive pentose phosphate cycle (also called Calvin cycle, Calvin-Benson cycle, or Calvin-Benson-Bassham cycle). There are, at least, five additional carbon fixation pathways known to exist in autotrophic bacteria and archaea, which differ in reducing compounds, energy source, and oxygen sensitivity of enzymes. (i) The reductive citric acid cycle (Arnon-Buchanan cycle) is found in microaerophiles and anaerobes, such as green sulfur bacteria. In one complete turn of this cycle, four molecules of CO2 are fixed by the enzymes that are sensitive to oxygen, resulting in the production of one molecule of oxaloacetate, which is itself an intermediate of the cycle. (ii) The reductive acetyl-CoA pathway (Wood-Ljungdahl pathway) is found in strictly anaerobic bacteria and archaea (Proteobacteria, Planctomycetes, Spirochaetes, and Euryarchaeota), some of which are methane-forming. A bifunctional enzyme, carbon monoxide dehydrogenase/acetyl-CoA synthase, catalyzes the reactions from CO2 to CO and from CO2 to a methyl group, and then to generate acetyl-CoA. (iii) The 3-hydroxypropionate bicycle is found in some green non-sulphur bacteria of the family Chloroflexaceae. In one complete turn of this bicycle, three molecules of bicarbonate are converted into one molecule of pyruvate. In addition, this bicycle provides the secondary benefit of useful intermediates for biosynthesis: acetyl-CoA, glyoxylate, and succinyl-CoA. (iv) The hydroxypropionate-hydroxybutyrate cycle is found in aerobic Crenarchaeota, Acidianus, Metallosphaera, and Sulfolobales. Some of the intermediates and the carboxylation reactions are the same as in the 3-hydroxypropionate bicycle. One complete turn of this cycle generates two molecules of acetyl-CoA, one of which is reutilized in the the cycle and the other is removed for cell material biosynthesis. (v) The dicarboxylate-hydroxybutyrate cycle was named after its intermediates: succinate (a kind of dicarboxylate) and hydroxybutyrate. This cycle has been found only in Ignicoccus hospitals, a strictly anaerobic hyperthermophilic archaea. Recent genome study suggests that this cycle may exist in Desulfurococcales (to which Ignicoccus belongs) and Thermoproteales (a taxon close to the origin of archaea). The first half of the cycle, from acetyl-CoA to succinate-CoA, corresponds to the reductive citric acid cycle and the latter half of the cycle, from succinate-CoA to two molecules of acetyl-CoA, corresponds to the hydroxypropionate-hydroxybutyrate cycle.

[Related pathways]
Carbon fixation by Calvin cycle
